Cardiolipin Biosynthesis CL(14:0/18:4(6Z,9Z,12Z,15Z)/18:0/16:1(9Z)) (PW277520)

Organism: Mus musculus
Category: Metabolic
Propagated by homology from PW203020

Description
Cardiolipin (CL) is an important component of the inner mitochondrial membrane where it constitutes about 20% of the total lipid composition. It is essential for the optimal function of numerous enzymes that are involved in mitochondrial energy metabolism (Wikipedia). Cardiolipin biosynthesis occurs mainly in the mitochondria, but there also exists an alternative synthesis route for CDP-diacylglycerol that takes place in the endoplasmic reticulum. This second route may supplement this pathway. All membrane-localized enzymes are coloured dark green in the image. First, dihydroxyacetone phosphate (or glycerone phosphate) from glycolysis is used by the cytosolic enzyme glycerol-3-phosphate dehydrogenase [NAD(+)] to synthesize sn-glycerol 3-phosphate. Second, the mitochondrial outer membrane enzyme glycerol-3-phosphate acyltransferase esterifies an acyl-group to the sn-1 position of sn-glycerol 3-phosphate to form 1-acyl-sn-glycerol 3-phosphate (lysophosphatidic acid or LPA). Third, the enzyme 1-acyl-sn-glycerol-3-phosphate acyltransferase converts LPA into phosphatidic acid (PA or 1,2-diacyl-sn-glycerol 3-phosphate) by esterifying an acyl-group to the sn-2 position of the glycerol backbone. PA is then transferred to the inner mitochondrial membrane to continue cardiolipin synthesis. Fourth, magnesium-dependent phosphatidate cytidylyltransferase catalyzes the conversion of PA into CDP-diacylglycerol. Fifth, CDP-diacylglycerol--glycerol-3-phosphate 3-phosphatidyltransferase synthesizes phosphatidylglycerophosphate (PGP). Sixth, phosphatidylglycerophosphatase and protein-tyrosine phosphatase dephosphorylates PGP to form phosphatidylglycerol (PG). Last, cardiolipin synthase catalyzes the synthesis of cardiolipin by transferring a phosphatidyl group from a second CDP-diacylglycerol to PG. It requires a divalent metal cation cofactor.

Reactions among these elements
1. Dihydroxyacetone phosphate + NADH => Glycerol 3-phosphate + NAD; catalyst: Glycerol-3-phosphate dehydrogenase [NAD(+)], cytoplasmic (Gpd1)
2. Tetradecanoyl-CoA  + Glycerol 3-phosphate => Coenzyme A + LysoPA(14:0/0:0); catalyst: Glycerol-3-phosphate acyltransferase (Gpam), glycerol-3-phosphate acyltransferase
3. LysoPA(14:0/0:0) + Stearidonoyl-CoA => Coenzyme A + PA(14:0/18:4(6Z,9Z,12Z,15Z)); catalyst: 1-Acyl-sn-glycerol-3-phosphate acyltransferase epsilon

Proteins
Glycerol-3-phosphate dehydrogenase [NAD(+)], cytoplasmic (Gpd1, P13707); Glycerol-3-phosphate dehydrogenase [NAD(+)], cytoplasmic (Gpd1, Q5DTS5); 1-Acyl-sn-glycerol-3-phosphate acyltransferase epsilon (Agpat5, Q9D1E8); 1-acyl-sn-glycerol-3-phosphate acyltransferase epsilon (Agpat5, Q8CGN6); Phosphatidate cytidylyltransferase 2 (Cds2, Q99L43); Phosphatidate cytidylyltransferase 2 (Cds2, Q6NSU1); CDP-diacylglycerol--glycerol-3-phosphate 3-phosphatidyltransferase, mitochondrial (Pgs1, Q8BHF7); CDP-diacylglycerol--glycerol-3-phosphate 3-phosphatidyltransferase, mitochondrial (Pgs1, Q8R4R7); Phosphatidylglycerophosphatase and protein-tyrosine phosphatase 1 (Ptpmt1, Q66GT5); Phosphatidylglycerophosphatase and protein-tyrosine phosphatase 1 (Ptpmt1, Q9D622); Glycerol-3-phosphate acyltransferase; Cardiolipin synthase

Genes in the diagram
Gpam, Crls1

Metabolites
CDP-DG(18:0/16:1(9Z)); Coenzyme A; Cytidine monophosphate; Cytidine triphosphate; Dihydroxyacetone phosphate; Glycerol 3-phosphate; Hydrogen Ion; LysoPA(14:0/0:0); NAD; NADH; PA(14:0/18:4(6Z,9Z,12Z,15Z)); PG(16:0/16:0); Phosphate; Pyrophosphate; Stearidonoyl-CoA; Tetradecanoyl-CoA ; Water